model_bm_6 (elifesciences-publications/Brugia_metabolic_network): Nicotinate and nicotinamide metabolism
Organism: an organism or community that the file does not name
15 reactions.
The model file names no subsystems; reactions are grouped by the subsystem or pathway that their identifiers have in BiGG, VMH, KEGG or MetaCyc, so a group may be only a fragment of its pathway.

1. ATP:NAD+ 2'-phosphotransferase
   ATP + NAD+ → NADP+ + ADP  (cytosol)

2. ATP:NAD+ 2'-phosphotransferase
   ATP + NAD+ → NADP+ + ADP  (compartment w)

3. NADPH:NAD+ oxidoreductase
   NAD+ + NADPH ⇌ NADH + NADP+  (mitochondrion)

4. ATP:nicotinamide-nucleotide adenylyltransferase
   ATP + H+ + Nicotinamide D-ribonucleotide ⇌ NAD+ + Diphosphate  (cytosol)

5. nicotinamide ribonucleotide phosphohydrolase
   H2O + Nicotinamide D-ribonucleotide → Orthophosphate + Nicotinamide-beta-riboside  (cytosol)

6. N-Ribosylnicotinamide:orthophosphate ribosyltransferase
   Orthophosphate + Nicotinamide-beta-riboside ⇌ H+ + Nicotinamide + alpha-D-Ribose 1-phosphate  (cytosol)

7. Nicotinate D-ribonucleoside:orthophosphate ribosyltransferase
   Orthophosphate + Nicotinate D-ribonucleoside ⇌ H+ + Nicotinate + alpha-D-Ribose 1-phosphate  (cytosol)

8. nicotinamide ribonucleotide phosphohydrolase
   H2O + Nicotinamide D-ribonucleotide → Orthophosphate + Nicotinamide-beta-riboside  (compartment w)

9. nicotinate D-ribonucleotide phosphohydrolase
   H2O + Nicotinate D-ribonucleotide → Orthophosphate + Nicotinate D-ribonucleoside  (compartment w)

10. Nicotinate-nucleotide:pyrophosphate phosphoribosyltransferase (carboxylating)
   5-Phospho-alpha-D-ribose 1-diphosphate + Quinolinate → CO2 + Diphosphate + Nicotinate D-ribonucleotide  (cytosol)

11. ATP:nicotinamide-nucleotide adenylyltransferase
   ATP + H+ + Nicotinate D-ribonucleotide ⇌ Diphosphate + Deamino-NAD+  (cytosol)

12. deamido-NAD+:ammonia ligase (AMP-forming)
   ATP + Ammonia + Deamino-NAD+ → NAD+ + Diphosphate + AMP  (cytosol)

13. Deamido-NAD+:L-glutamine amido-ligase (AMP-forming)
   H2O + ATP + L-Glutamine + Deamino-NAD+ → NAD+ + Diphosphate + AMP + L-Glutamate + H+  (cytosol)

14. nicotinate D-ribonucleotide phosphohydrolase
   H2O + Nicotinate D-ribonucleotide → Orthophosphate + Nicotinate D-ribonucleoside  (cytosol)

15. ATP:beta-D-ribosylnicotinate 5-phosphotransferase
   ATP + Nicotinate D-ribonucleoside → ADP + Nicotinate D-ribonucleotide  (cytosol)